Alternate Carbon Metabolism in an organism or community that the file does not name
Subsystem of ModelinRefCondition_adn (SystemsBioinformatics/cbmpy), a genome-scale metabolic model of an organism or community that the file does not name. It holds 19 reactions.
The model file names no subsystems; reactions are grouped by the subsystem or pathway that their identifiers have in BiGG, VMH, KEGG or MetaCyc, so a group may be only a fragment of its pathway.

reaction | equation | compartment | EC | gene rule | PMID
UGLT: UDPglucose--hexose-1-phosphate uridylyltransferase | alpha-D-Galactose 1-phosphate + UDPglucose <=> UDPgalactose + D-Glucose 1-phosphate | cytosol | 2.7.7.12 | - | -
PGMT: phosphoglucomutase | D-Glucose 1-phosphate <=> D-Glucose 6-phosphate | cytosol | 5.4.2.2, 5.4.2.5, 5.4.2.8 | - | -
UDPG4E: UDPglucose 4-epimerase | UDPglucose <=> UDPgalactose | cytosol | 5.1.3.2 | - | -
LCARS: lacaldehyde reductase (S-propane-1,2-diol forming) | H+ + Nicotinamide adenine dinucleotide - reduced + L-Lactaldehyde <=> Nicotinamide adenine dinucleotide + (S)-Propane-1,2-diol | cytosol | 1.1.1.77 | - | -
HEX7: D-fructokinase // D-fructose(D-mannose)kinase // fructokinase // fructokinase (phosphorylating) | ATP + D-Fructose => ADP + H+ + D-Fructose 6-phosphate | cytosol | 2.7.1.1, 2.7.1.4 | - | -
MAN6PI: mannose-6-phosphate isomerase | D-Mannose 6-phosphate <=> D-Fructose 6-phosphate | cytosol | 5.3.1.8 | - | -
PPM: phosphopentomutase | alpha-D-Ribose 1-phosphate <=> alpha-D-Ribose 5-phosphate | cytosol | 5.4.2, 5.4.2.2, 5.4.2.7 | - | -
PGLYCP: Phosphoglycolate phosphatase | H2O + 2-Phosphoglycolate => Phosphate + Glycolate | cytosol | 3.1.3.18 | - | -
PMANM: phosphomannomutase | D-Mannose 1-phosphate <=> D-Mannose 6-phosphate | cytosol | 5.4.2.8 | - | -
DRBK: Deoxyribokinase | ATP + Deoxyribose => ADP + H+ + 2-Deoxy-D-ribose 5-phosphate | cytosol | 2.7.1.15 | - | -
DRPA: deoxyribose-phosphate aldolase | 2-Deoxy-D-ribose 5-phosphate => Acetaldehyde + Glyceraldehyde 3-phosphate | cytosol | 4.1.2.4 | - | -
ALCD19: alcohol dehydrogenase (glycerol) | H+ + Nicotinamide adenine dinucleotide - reduced + D-Glyceraldehyde <=> Nicotinamide adenine dinucleotide + Glycerol | cytosol | 1.1.1.21, 1.1.1.72 | - | -
GLYCDx: Glycerol dehydrogenase | Nicotinamide adenine dinucleotide + Glycerol => H+ + Nicotinamide adenine dinucleotide - reduced + Dihydroxyacetone | cytosol | 1.1.1.6 | - | -
GLYK: glycerol kinase | ATP + Glycerol => ADP + H+ + Glycerol 3-phosphate | cytosol | 2.7.1.30 | - | -
G3PD2: glycerol-3-phosphate dehydrogenase (NAD) | Nicotinamide adenine dinucleotide + Glycerol 3-phosphate <=> H+ + Nicotinamide adenine dinucleotide - reduced + Dihydroxyacetone phosphate | cytosol | 1.1.1.94 | - | -
PFK_2: Phosphofructokinase (2) | ATP + D-Tagatose 6-phosphate => ADP + H+ + D-Tagatose 1,6-biphosphate | cytosol | 2.7.1.11, 2.7.1.144, 2.7.1.56 | - | -
CYTDH: Cytidine hydrolase | H2O + Cytidine => Cytosine + D-Ribose | cytosol | 3.2.2.3, 3.2.2.8 | - | -
RBK: ribokinase | ATP + D-Ribose => ADP + H+ + alpha-D-Ribose 5-phosphate | cytosol | 2.7.1.15 | - | -
TRSARr: tartronate semialdehyde reductase | H+ + Nicotinamide adenine dinucleotide - reduced + 2-Hydroxy-3-oxopropanoate <=> Nicotinamide adenine dinucleotide + (R)-Glycerate | cytosol | 1.1.1, 1.1.1.60 | - | -